Pentose phosphate pathway in Klebsiella pneumoniae (metagenomic species pangenome msp_0030)
Subsystem of Gut microbiome atlas model msp_0030, a genome-scale metabolic model of Klebsiella pneumoniae (metagenomic species pangenome msp_0030). It holds 13 reactions.
The model file names no subsystems; reactions are grouped by the subsystem or pathway that their identifiers have in BiGG, VMH, KEGG or MetaCyc, so a group may be only a fragment of its pathway.

- ATP + D-Ribose -> ADP + ribose-5-phosphate in the cytosol. ATP:D-ribose 5-phosphotransferase (EC 2.7.1.15), no gene assigned.
- ATP + ribose-5-phosphate -> AMP + PRPP in the cytosol. ATP:D-ribose-5-phosphate pyrophosphotransferase (EC 2.7.6.1), no gene assigned.
- ribose-5-phosphate <-> D-Ribulose5-phosphate in the cytosol. D-Ribose-5-phosphate ketol-isomerase (EC 5.3.1.6), no gene assigned.
- D-Ribulose5-phosphate <-> D-Xylulose5-phosphate in the cytosol. D-Ribulose-5-phosphate 3-epimerase (EC 5.1.3.1), no gene assigned.
- Ribose 1-phosphate <-> ribose-5-phosphate in the cytosol. D-Ribose 1,5-phosphomutase (EC 5.4.2.2, 5.4.2.7), no gene assigned.
- ATP + 2-keto-3-deoxygluconate -> ADP + 2-Keto-3-deoxy-6-phosphogluconate in the cytosol. ATP:2-dehydro-3-deoxy-D-gluconate 6-phosphotransferase (EC 2.7.1.45), no gene assigned.
- 2-Keto-3-deoxy-6-phosphogluconate <-> Pyruvate + Glyceraldehyde3-phosphate in the cytosol. 2-dehydro-3-deoxy-D-gluconate-6-phosphate (EC 4.1.2.14), no gene assigned.
- deoxyribose-5-phosphate <-> Acetaldehyde + Glyceraldehyde3-phosphate in the cytosol. 2-Deoxy-D-ribose-5-phosphate acetaldehyde-lyase (EC 4.1.2.4), no gene assigned.
- Glyceraldehyde3-phosphate + Sedoheptulose7-phosphate -> ribose-5-phosphate + D-Xylulose5-phosphate in the cytosol. Sedoheptulose-7-phosphate:D-glyceraldehyde-3-phosphate (EC 2.2.1.1), no gene assigned.
- Glyceraldehyde3-phosphate + Sedoheptulose7-phosphate <-> D-fructose-6-phosphate + D-Erythrose4-phosphate in the cytosol. Sedoheptulose-7-phosphate:D-glyceraldehyde-3-phosphate (EC 2.2.1.2), no gene assigned.
- H2O + 6-phospho-D-glucono-1-5-lactone -> H+ + 6-Phospho-D-gluconate in the cytosol. 6-Phospho-D-glucono-1,5-lactone lactonohydrolase (EC 3.1.1.31), no gene assigned.
- deoxyribose-1-phosphate <-> deoxyribose-5-phosphate in the cytosol. 2-Deoxy-D-ribose 1-phosphate 1,5-phosphomutase (EC 5.4.2.7), no gene assigned.
- ATP + Glycerate -> ADP + 2-Phospho-D-glycerate in the cytosol. glycerate kinase (EC 2.7.1.31), no gene assigned.